AGORA2 Enterococcus faecalis TX0309A, a genome-scale metabolic model of Enterococcus faecalis TX0309A: subsystems with one or two reactions

Chlorocyclohexane and chlorobenzene degradation
1. 2-chloro-2,5-dihydro-5-oxofuran-2-acetate lyase (decyclizing) (2CLDHOFAL)
   2-Chloro-cis,cis-muconate + H+ <=> Hydrochloric Acid + trans-4-Carboxymethylenebut-2-en-4-olide  (cytosol)
   Genes: WP_002399991.1
2. (2R)-2-chloro-2,5-dihydro-5-oxofuran-2-acetate lyase (ring-opening) (2RCDHOFAL)
   2-Chloro-2,5-dihydro-5-oxofuran-2-acetate <=> 3-Chloro-cis,cis-muconate + H+  (cytosol)
   Genes: WP_002399991.1

Cyanoamino acid metabolism
1. 3-cyano-L-alanine carboxy-lyase (3-aminopropiononitrile-forming) (3CALACL)
   L-3-Cyanoalanine + 2 H+ <=> 3-Aminopropiononitrile + CO2  (cytosol)
   Genes: WP_002355939.1
2. (Z)-phenylacetaldehyde-oxime hydro-lyase (PACALDOHL)
   (Z)-Phenylacetaldehyde oxime <=> Benzyl cyanide + H2O  (cytosol)
   Genes: WP_002355728.1 or HMPREF9506_RS09920

Carbon fixation pathways in prokaryotes
1. 3-Hydroxypropionyl-CoA hydro-lyase (3HPCOAHL)
   3-hydroxypropanoyl-CoA(4-) <=> H2O + acryloyl-CoA(4-)  (cytosol)
   Genes: WP_002357164.1

Aminobenzoate degradation
1. 4-Nitrophenyl phosphate phosphohydrolase (4NTPPH2), EC 3.1.3.1, 3.1.3.2, 3.1.3.41
   4-nitrophenyl phosphate(2-) + H2O => H+ + phosphate + 4-Hydroxynitrobenzene, p-Nitrophenol  (cytosol)
   Genes: WP_002361977.1 or WP_002365280.1 or HMPREF9506_RS04920
2. Mandelonitrile benzaldehyde-lyase (MNBZALDL)
   Benzaldehyde cyanohydrin <=> Benzaldehyde + hydrogen cyanide  (cytosol)
   Genes: WP_002354907.1

Methane metabolism
1. 6-phospho-3-hexuloisomerase (6P3HXI), EC 5.3.1.27
   D-arabino-6-Phospho-hex-3-ulose <=> D-Fructose 6-phosphate  (cytosol)
   Genes: WP_002358555.1 or HMPREF9506_RS06900

Tropane, piperidine and pyridine alkaloid biosynthesis
1. acetyl-CoA:pseudotropine O-acetyltransferase (ACCOAOAT)
   Acetyl-CoA + Pseudotropine <=> Acetylpseudotropine + CoA  (cytosol)
   Genes: HMPREF9506_RS15610
2. acyl-CoA:pseudotropine O-acyltransferase (ACOAOAT)
   Acyl coenzyme A + Pseudotropine <=> CoA + H+ + O-Acylpseudotropine  (cytosol)
   Genes: HMPREF9506_RS15610

Ascorbate and aldarate metabolism
1. L-ascorbate 6-phosphate lactonase (ASCBPL), EC 3.1.1.-
   L-ascorbate-6-phosphate + H2O => 3-keto-L-gulonate-6-phosphate + H+  (cytosol)
   Genes: HMPREF9506_RS05220
2. galactarate dehydratase (GALCTD), EC 4.2.1.42
   D-Galactarate => 5-Dehydro-4-deoxy-D-glucarate + H2O  (cytosol)
   Genes: HMPREF9506_RS06155 or WP_002359895.1 or WP_002383751.1 or HMPREF9506_RS06245

Atrazine degradation
1. biuret amidohydrolase (BUAMDH)
   Biuret + H2O <=> Allophanate + Ammonium  (cytosol)
   Genes: WP_002371656.1 or WP_002354981.1 or HMPREF9506_RS12790 or HMPREF9506_RS12520
2. Biuret amidohydrolase (BURTADH)
   Biuret + H2O + H+ <=> CO2 + Ammonium + Urea  (cytosol)
   Genes: WP_002354981.1 or WP_002371656.1 or HMPREF9506_RS12790 or HMPREF9506_RS12520

C5-branched dibasic acid metabolism
1. (3S)-citryl-CoA oxaloacetate-lyase (acetyl-CoA-forming) (CCOAOAAL)
   (3S)-Citryl-CoA <=> Acetyl-CoA + H+ + Oxaloacetate  (cytosol)
   Genes: WP_002387309.1
2. methyloxaloacetate carboxy-lyase (2-oxobutanoate-forming) (MOACL)
   2-Oxobutanoate + CO2 <=> H+ + Methyloxaloacetate  (cytosol)
   Genes: HMPREF9506_RS10170 or WP_011109469.1

Caffeine metabolism
1. Caffeate carboxy-lyase (CFTCL)
   trans-caffeate + H+ <=> 3,4-Dihydroxystyrene + CO2  (cytosol)
   Genes: WP_002355939.1

Toluene degradation
1. 4-Carboxymethyl-4-methylbut-2-en-1,4-olide methylmutase (CMMBMM)
   4-Methylmuconolactone <=> 3-Methylmuconolactone  (cytosol)
   Genes: WP_002365766.1

Nicotine degradation
1. 2,3-Dimethylmalate pyruvate-lyase (DMMPL)
   2,3-Dimethylmalate <=> Propionate + Pyruvate  (cytosol)
   Genes: WP_002387903.1

Vitamin C metabolism
1. 2, 3-Dioxo-L-Gulonate Decarboxylase (L-Lyxonate-Forming) (DOGULND1), EC 4.1.1.-
   (4R,5S)-4,5,6-trihydroxy-2,3-dioxohexanoate + H2O => CO2 + L-lyxonate  (cytosol)
   Genes: WP_002355939.1
2. 2, 3-Dioxo-L-Gulonate Decarboxylase (L-Xylonate-Forming) (DOGULND2), EC 4.1.1.-
   (4R,5S)-4,5,6-trihydroxy-2,3-dioxohexanoate + H2O => CO2 + L-xylonate  (cytosol)
   Genes: WP_002355939.1

Heparan sulfate degradation
1. B-galactosidase (Lactulose) (GALASE_LACTL)
   H2O + Lactulose => D-Fructose + D-Galactose  (cytosol)
   Genes: 749503.3.1587_15.peg or 749503.3.2111_15.peg or 749503.3.2554_12.peg

Bile acid metabolism
1. Glycodeoxycholate hydrolysis by bile salt hydrolase (EC 3.5.1.24) (GDCABSHe)
   Glycodeoxycholic Acid + H2O => deoxycholic acid + Glycine + H+  (extracellular space)
   Genes: HMPREF9506_RS19470 or WP_002400020.1 or WP_002382241.1 or WP_002382428.1 or WP_002366997.1 or WP_002378718.1 or WP_002379724.1 or WP_002357562.1
2. Taurodeoxycholate hydrolysis by bile salt hydrolase (EC 3.5.1.24) (TDCABSHe)
   H2O + Taurodeoxycholic acid => deoxycholic acid + Taurine  (extracellular space)
   Genes: WP_002400020.1 or HMPREF9506_RS19470 or WP_002357562.1 or WP_002378718.1 or WP_002379724.1 or WP_002366997.1 or WP_002382428.1 or WP_002382241.1

Geraniol degradation
1. geranyl-diphosphate diphosphate-lyase [(3R)-linalool-forming] (GDPDPL)
   Geranyl diphosphate + H2O <=> (3R)-Linalool + Diphosphate  (cytosol)
   Genes: HMPREF9506_RS10350 or WP_002355823.1
2. geranial:NAD+ oxidoreductase (GRNLOR)
   H2O + NAD+ + trans-Citral <=> Geranic acid + 2 H+ + NADH  (cytosol)
   Genes: HMPREF9506_RS17960 or WP_002381968.1

tRNA Charging
1. glutamyl-tRNA reductase (GLUTRR), EC 1.2.1.70
   L-Glutamyl-tRNA(Glu) + H+ + NADPH => L-Glutamate 1-semialdehyde + NADP+ + tRNA (Glu)  (cytosol)
2. Glutamyl-tRNA synthetase (GLUTRS), EC 6.1.1.17
   ATP + L-glutamate + tRNA (Glu) => AMP + L-Glutamyl-tRNA(Glu) + Diphosphate  (cytosol)
   Genes: HMPREF9506_RS08985

Tetrahydrobiopterin metabolism
1. GTP Cyclohydrolase I (GTPCI), EC 3.5.4.16
   GTP + H2O => 7,8-dihydroneopterin 3-triphosphate(4-) + Formate + H+  (cytosol)
   Genes: 749503.3.2051_1.peg

Xylene degradation
1. 2-Hydroxy-3-carboxy-6-oxo-7-methylocta-2,4-dienoate carboxy-lyase (HCMODCL)
   2-Hydroxy-3-carboxy-6-oxo-7-methylocta-2,4-dienoate + H+ <=> 2-Hydroxy-6-oxo-7-methylocta-2,4-dienoate + CO2  (cytosol)
   Genes: WP_002355939.1

Glycosphingolipid metabolism
1. Beta-Galactosidase (HMR_0819), EC 3.2.1.23
   gibberellin A1(1-) + H2O => GA2 + D-Galactose  (cytosol)
   Genes: WP_021164569.1 or HMPREF9506_RS14940

Biosynthesis of siderophore group nonribosomal peptides
1. isochorismatase (ICHORT), EC 3.3.2.1
   H2O + Isochorismate => 2,3-Dihydro-2,3-dihydroxybenzoate + Pyruvate  (cytosol)
   Genes: HMPREF9506_RS12680 or WP_002360970.1

Lipopolysaccharide biosynthesis
1. 3-deoxy-manno-octulosonate cytidylyltransferase (KDOCT2), EC 2.7.7.38
   CTP + 3-Deoxy-D-manno-2-octulosonate => CMP-3-deoxy-D-manno-octulosonate + Diphosphate  (cytosol)
   Genes: WP_002359680.1 or HMPREF9506_RS13985
2. dTDP-4-dehydrorhamnose reductase, reversible (TDPDRRr), EC 1.1.1.133
   dTDP-4-dehydro-6-deoxy-L-mannose(2-) + H+ + NADPH <=> dTDP-L-rhamnose + NADP+  (cytosol)
   Genes: HMPREF9506_RS06240 or HMPREF9506_RS06240

Histone phosphorylation
1. [Protein]-L-serine epimerase (LSERE)
   Protein serine <=> [Protein]-D-serine  (cytosol)
   Genes: HMPREF9506_RS05240 or WP_010706575.1
2. ATP:protein-L-histidine N(pi)-phosphotransferase (PHPT)
   ATP + Protein histidine => ADP + H+ + Protein N-pros-phosphohistidine  (cytosol)
   Genes: HMPREF9506_RS09745 or WP_002357064.1

Limonene and pinene degradation
1. cis-2-Methyl-5-isopropylhexa-2,5-dienal dehydrogenase (MIPHDDH)
   cis-2-Methyl-5-isopropylhexa-2,5-dienal + H2O + NAD+ <=> cis-2-Methyl-5-isopropylhexa-2,5-dienoic acid + 2 H+ + NADH  (cytosol)
   Genes: HMPREF9506_RS17960 or WP_002381968.1
2. trans-2-Methyl-5-isopropylhexa-2,5-dienal dehydrogenase (TMIPHDH)
   H2O + NAD+ + trans-2-Methyl-5-isopropylhexa-2,5-dienal <=> 2 H+ + NADH + trans-2-Methyl-5-isopropylhexa-2,5-dienoic acid  (cytosol)
   Genes: WP_002381968.1 or HMPREF9506_RS17960

Primary amine metabolism
1. N-Methyl-2-oxoglutaramate methylamidohydrolase (MOGMAH)
   H2O + N-Methyl-2-oxoglutaramate <=> 2-Oxoglutarate + methylammonium  (cytosol)
   Genes: WP_002378961.1 or WP_002399513.1 or WP_002386948.1

Chloroalkane and chloroalkene degradation
1. 3-oxopropanoate synthase (MSAS), EC 4.1.1.-
   Acetaldehyde + CO2 => H+ + 3-oxopropanoate  (cytosol)
   Genes: WP_002355939.1

Unassigned
1. Oxaloacetate Decarboxylase (OAADC), EC 1.1.1.38, 1.1.1.40, 4.1.1.-, 4.1.1.3
   H+ + Oxaloacetate => CO2 + Pyruvate  (cytosol)
   Genes: HMPREF9506_RS09265 or HMPREF9506_RS09225 or HMPREF9506_RS09230 or HMPREF9506_RS09270 or (WP_011109469.1 or HMPREF9506_RS10170)
2. ATP:(R)-Glycerate 3-Phosphotransferase Ec:2.7.1.31 (r0339)
   ATP + D-glycerate => 3-Phospho-D-glycerate + ADP + H+  (cytosol)
   Genes: WP_002367172.1 or HMPREF9506_RS04225

Oxidative phosphorylation
1. Inorganic Diphosphatase (PPA), EC 3.6.1.1
   H2O + Diphosphate => H+ + 2 phosphate  (cytosol)
   Genes: HMPREF9506_RS15850 or WP_002360265.1

Lipoate metabolism
1. RE1944 (RE1944C), EC 2.3.1.65
   ATP + Lipoate <=> lipoyl-AMP(1-) + Diphosphate  (cytosol)
   Genes: HMPREF9506_RS17070 or HMPREF9506_RS11185

Taurine and hypotaurine metabolism
1. Hypotaurine:NAD+ Oxidoreductase (r0381)
   H2O + Hypotaurine + NAD+ <=> H+ + NADH + Taurine  (cytosol)
   Genes: WP_002354732.1
2. L-arginine:taurine amidinotransferase (TAUAT)
   L-arginine + Taurine <=> Ornithine + Taurocyamine  (cytosol)
   Genes: HMPREF9506_RS03775

CoA catabolism
1. ATP:Pantothenate 4-Phosphotransferase (r0679), EC 2.7.1.33
   N-[(R)-pantothenoyl]-L-cysteinate + ATP <=> N-((R)-4-Phosphopantothenoyl)-L-cysteine + ADP + H+  (cytosol)
   Genes: HMPREF9506_RS08415

Bile acid synthesis
1. Alcohol Dehydrogenase Bile Acid Biosynthesis (r0739)
   NAD+ + 5beta-cholestane-3alpha,7alpha,26-triol <=> H+ + NADH + 3alpha,7alpha-dihydroxy-5beta-cholestan-26-al  (cytosol)
   Genes: WP_002382342.1 or WP_002387385.1 or HMPREF9506_RS14840 or HMPREF9506_RS15740 or HMPREF9506_RS10155